One subsystem of GCF_000011065.1-checkpoint (canc1993/cheshire-gapfilling), a genome-scale metabolic model of an organism or community that the file does not name: 5 reactions and 1 gene.
The model file names no subsystems; reactions are grouped by the subsystem or pathway that their identifiers have in BiGG, VMH, KEGG or MetaCyc, so a group may be only a fragment of its pathway.

- H2O + 3'-AMP -> Adenosine + Phosphate in the cytosol. 3  nucleotidase  3  AMP (EC 3.1.3.6), encoded by NP_810149.1.
- H2O + 3'-UMP -> Phosphate + Uridine in the cytosol. 3  nucleotidase  3  UMP (EC 3.1.3.6), encoded by NP_810149.1.
- H2O + 3'-cmp -> Cytidine + Phosphate in the cytosol. 3  nucleotidase  3  cMP (EC 3.1.3.6), encoded by NP_810149.1.
- H2O + 3'-GMP -> Guanosine + Phosphate in the cytosol. 3  nucleotidase  guanosine 3  phosphate (EC 3.1.3.6), encoded by NP_810149.1.
- ATP + Deoxycytidine -> ADP + DCMP + H+ in the cytosol. Deoxycytidine kinase (EC 2.7.1.145, 2.7.1.213, 2.7.1.74), no gene assigned.

Subsystem: Nucleotides and nucleic acids